Nucleotide Salvage Pathway in Anaerobutyricum hallii DSM 3353
Subsystem of Eubacterium hallii DSM 3353 (danielan49378-dotcom/spatial-dfba-microbiome), a genome-scale metabolic model of Anaerobutyricum hallii DSM 3353. It holds 20 reactions and 20 genes.
The model file names no subsystems; reactions are grouped by the subsystem or pathway that their identifiers have in BiGG, VMH, KEGG or MetaCyc, so a group may be only a fragment of its pathway.

- AMP + GTP ⇌ ADP + GDP in the cytosol. Adentylate Kinase (GTP) (EC 2.7.4.10, 2.7.4.4), encoded by 411469.3.551_17.peg.
- AMP + ATP-energy ⇌ 2 ADP in the cytosol. Adenylate Kinase (EC 2.7.4.3), encoded by 411469.3.551_17.peg.
- Adenine + 5-Phospho-alpha-D-ribose 1-diphosphate → AMP + Diphosphate in the cytosol. Adenine Phosphoribosyltransferase (EC 2.4.2.7, 2.4.2.8), encoded by 411469.3.peg.1484.
- ATP-energy + DGMP ⇌ ADP + DGDP in the cytosol. Deoxyguanylate Kinase (dGMP:ATP) (EC 2.7.4.12, 2.7.4.13, 2.7.4.8), encoded by 411469.3.peg.2084.
- Guanine + 5-Phospho-alpha-D-ribose 1-diphosphate → GMP + Diphosphate in the cytosol. Guanine Phosphoribosyltransferase (EC 2.4.2.22, 2.4.2.7, 2.4.2.8), encoded by 411469.3.peg.1827.
- ATP-energy + GMP ⇌ ADP + GDP in the cytosol. Guanylate Kinase (GMP:ATP) (EC 2.7.4.8), encoded by 411469.3.peg.2084.
- ATP-energy + Proton + Nicotinate-D-ribonucleotide → Deamino-NAD+ + Diphosphate in the cytosol. Nicotinate-Nucleotide Adenylyltransferase (EC 2.7.7.1, 2.7.7.18), encoded by 411469.3.190.peg.
- ATP-energy + CMP ⇌ ADP + CDP in the cytosol. Cytidylate Kinase (CMP) (EC 2.7.4.14, 2.7.4.25), encoded by 411469.3.peg.1154 or (411469.3.peg.1487 and 411469.3.peg.2149 and 411469.3.peg.2262 and 411469.3.peg.2530 and 411469.3.peg.54 and 411469.3.peg.721) or 411469.3.peg.1648.
- ATP-energy + DCMP ⇌ ADP + DCDP in the cytosol. Cytidylate Kinase (dCMP) (EC 2.7.4.13, 2.7.4.14, 2.7.4.25), encoded by 411469.3.peg.1154 or (411469.3.peg.1487 and 411469.3.peg.2149 and 411469.3.peg.2262 and 411469.3.peg.2530 and 411469.3.peg.54 and 411469.3.peg.721) or 411469.3.peg.1648.
- Hypoxanthine + 5-Phospho-alpha-D-ribose 1-diphosphate → IMP + Diphosphate in the cytosol. Hypoxanthine Phosphoribosyltransferase (Hypoxanthine) (EC 2.4.2.8), encoded by 411469.3.peg.1827.
- ATP-energy + Reduced thioredoxin → DATP + Water + Oxidized thioredoxin in the cytosol. Ribonucleoside-triphosphate reductase (ATP) (EC 1.17.4.2), encoded by 411469.3.peg.489.
- GTP + Reduced thioredoxin → DGTP + Water + Oxidized thioredoxin in the cytosol. Ribonucleoside-triphosphate reductase (GTP) (EC 1.17.4.2), encoded by 411469.3.peg.489.
- CTP + Reduced thioredoxin → DCTP + Water + Oxidized thioredoxin in the cytosol. Ribonucleoside-triphosphate reductase (CTP) (EC 1.17.4.2), encoded by 411469.3.peg.489.
- Reduced thioredoxin + UTP → DUTP + Water + Oxidized thioredoxin in the cytosol. Ribonucleoside-triphosphate reductase (UTP) (EC 1.17.4.2), encoded by 411469.3.peg.489.
- DUTP + Water → DUMP + Proton + Diphosphate in the cytosol. DUTP Diphosphatase (EC 3.6.1.-, 3.6.1.23, 3.6.1.9), encoded by 411469.3.peg.981.
- DUMP + 5,10-Methylenetetrahydrofolate → 7,8-Dihydrofolate + DTMP in the cytosol. Thymidylate Synthase (EC 2.1.1.45), encoded by 411469.3.1102_20.peg.
- ATP-energy + DTMP → ADP + DTDP in the cytosol. DTMP Kinase (EC 2.7.4.12, 2.7.4.13, 2.7.4.9), encoded by 411469.3.peg.525.
- 5-Phospho-alpha-D-ribose 1-diphosphate + Uracil → Diphosphate + UMP in the cytosol. Uracil phosphoribosyltransferase (EC 2.4.2.9), encoded by 411469.3.peg.2692.
- ATP-energy + UMP ⇌ ADP + UDP in the cytosol. UMP Kinase (EC 2.7.4.14, 2.7.4.22, 2.7.4.4), encoded by 411469.3.peg.1089.
- 5-Phospho-alpha-D-ribose 1-diphosphate + Xanthine + Proton → Diphosphate + Xanthosine 5-phosphate in the cytosol. Xanthine phosphoribosyltransferase (EC 2.4.2.22, 2.4.2.8), encoded by 411469.3.2546.peg.